One subsystem of Stanieria-Cyanosphaera (paromita98/RECONSTRUCTION-OF-GENOME-SCALE-METABOLIC-MODEL), a genome-scale metabolic model of Stanieria cyanosphaera: 6 reactions and 2 genes.

1. D-glucose-6-phosphate aldose-ketose-isomerase, EC 5.3.1.9
   D-glucose-6-phosphate <-> D-fructose-6-phosphate  (cytosol)
   Genes: NC_019748_1_2183164_2184684
   KEGG R00771; MetaNetX MNXR106678

2. L-glutamine:D-fructose-6-phosphate isomerase (deaminating), EC 2.6.1.16, 5.3.1.19
   L-Glutamine + D-fructose-6-phosphate <-> L-Glutamate + D-Glucosamine phosphate  (cytosol)
   Genes: NC_019748_1_2973415_2975298
   KEGG R00768; MetaNetX MNXR106675

3. L-glutamine:D-fructose-6-phosphate isomerase (deaminating), EC 2.6.1.16, 5.3.1.19
   L-Glutamine + 6-O-phosphonato-beta-D-fructofuranose <-> L-Glutamate + D-Glucosamine phosphate  (cytosol)
   Genes: NC_019748_1_2973415_2975298

4. beta-D-Glucose 6-phosphate ketol-isomerase, EC 5.3.1.9
   beta-D-Glucose 6-phosphate <-> D-fructose-6-phosphate  (cytosol)
   Genes: NC_019748_1_2183164_2184684

5. alpha-D-Glucose 6-phosphate ketol-isomerase, EC 5.3.1.9
   D-glucose-6-phosphate <-> beta-D-Glucose 6-phosphate  (cytosol)
   Genes: NC_019748_1_2183164_2184684

6. alpha-D-Glucose 6-phosphate ketol-isomerase, EC 5.3.1.9
   6-O-phosphonato-alpha-D-glucopyranose <-> 6-O-phosphonato-beta-D-fructofuranose  (cytosol)
   Genes: NC_019748_1_2183164_2184684

Subsystem: UDP-N-acetyl-D-galactosamine biosynthesis III